One subsystem of agita_genomic (mishakula-group/Dechloromonas_agitata_GSM), a genome-scale metabolic model of an organism or community that the file does not name: 8 reactions and 25 genes.
The model file names no subsystems; reactions are grouped by the subsystem or pathway that their identifiers have in BiGG, VMH, KEGG or MetaCyc, so a group may be only a fragment of its pathway.

1. farnesyl-diphosphate:farnesyl-diphosphate farnesyltransferase, EC 2.5.1.21
   2 Farnesyldiphosphate-c0 -> H+-c0 + PPi-c0 + Presqualene diphosphate-c0  (cytosol)
   Genes: NZ_KI912532_1_2899591_2900394 or NZ_KI912532_1_2900414_2901145
   KEGG R00702; MetaNetX MNXR103264

2. TRANS-RXN-3.ce
   H+-c0 [cytosol] + K+-e0 [extracellular] <-> H+-e0 [extracellular] + K+-c0 [cytosol]
   Genes: NZ_KI912532_1_131091_130210 or NZ_KI912532_1_396862_395048 or NZ_KI912532_1_849794_848349 or NZ_KI912532_1_851243_849813
   MetaNetX MNXR100951

3. Chloride/proton antiport
   2 Cl--e0 [extracellular] + H+-c0 [cytosol] <-> 2 Cl--c0 [periplasm] + H+-e0 [extracellular]
   Genes: NZ_KI912532_1_1052701_1051634 or NZ_KI912532_1_1321203_1318084 or NZ_KI912532_1_2170922_2167890 or NZ_KI912532_1_2330712_2327626 or NZ_KI912532_1_438314_435297
   MetaNetX MNXR96796

4. RXN0-6.cp
   Fe2+-c0 [cytosol] + H+-e0 [extracellular] -> Fe2+-e0 [extracellular] + H+-c0 [cytosol]
   MetaNetX MNXR99506

5. TRANS-RXN0-200.cp
   Zn2+-c0 [cytosol] + 2 H+-e0 [extracellular] <-> Zn2+-e0 [extracellular] + 2 H+-c0 [cytosol]
   Genes: NZ_KI912532_1_131091_130219 or NZ_KI912532_1_1321203_1318084 or NZ_KI912532_1_134903_131724 or NZ_KI912532_1_1817692_1816748 or NZ_KI912532_1_1876854_1876000 or NZ_KI912532_1_1948536_1945546 or NZ_KI912532_1_2170922_2167890 or NZ_KI912532_1_2330712_2327626 or NZ_KI912532_1_2651522_2648550
   MetaNetX MNXR105278

6. Copper-transporting ATPase, EC 3.6.3, 3.6.3.4
   ATP-c0 [cytosol] + Cu2+-c0 [cytosol] + H2O-c0 [cytosol] -> ADP-c0 [cytosol] + Cu2+-e0 [extracellular] + H+-c0 [cytosol] + Phosphate-c0 [cytosol]
   Genes: NZ_KI912532_1_143143_141062 or NZ_KI912532_1_2025129_2026940 or NZ_KI912532_1_224907_222490 or NZ_KI912532_1_2482969_2480840 or NZ_KI912532_1_2550256_2552613
   MetaNetX MNXR96950

7. Zn2+-exporting ATPase, EC 3.6.3.5
   Zn2+-c0 [cytosol] + ATP-c0 [cytosol] + H2O-c0 [cytosol] -> Zn2+-e0 [extracellular] + ADP-c0 [cytosol] + H+-c0 [cytosol] + Phosphate-c0 [cytosol]
   Genes: NZ_KI912532_1_143143_141062 or NZ_KI912532_1_2025129_2026940 or NZ_KI912532_1_224895_222478 or NZ_KI912532_1_2550265_2552619 or NZ_KI912532_1_28075_26285
   MetaNetX MNXR105277

8. O2 transport via diffusion (periplasm)
   O2 [periplasm] <-> O2-c0 [cytosol]

Genes: NZ_KI912532_1_2899591_2900394, NZ_KI912532_1_2900414_2901145, NZ_KI912532_1_143143_141062, NZ_KI912532_1_2025129_2026940, NZ_KI912532_1_224907_222490, NZ_KI912532_1_2482969_2480840, NZ_KI912532_1_2550256_2552613, NZ_KI912532_1_131091_130210, NZ_KI912532_1_396862_395048, NZ_KI912532_1_849794_848349, NZ_KI912532_1_851243_849813, NZ_KI912532_1_1052701_1051634, NZ_KI912532_1_1321203_1318084, NZ_KI912532_1_2170922_2167890, NZ_KI912532_1_2330712_2327626, NZ_KI912532_1_438314_435297, NZ_KI912532_1_224895_222478, NZ_KI912532_1_2550265_2552619, NZ_KI912532_1_28075_26285, NZ_KI912532_1_131091_130219, NZ_KI912532_1_134903_131724, NZ_KI912532_1_1817692_1816748, NZ_KI912532_1_1876854_1876000, NZ_KI912532_1_1948536_1945546, NZ_KI912532_1_2651522_2648550

Subsystem: Inorganic Ion Transport and Metabolism